# Aminobenzoate degradation - Salmonella enterica subsp. enterica serovar Typhimurium UK-1
KEGG pathway sej00627
Organism: Salmonella enterica subsp. enterica serovar Typhimurium UK-1 (Prokaryotes > Bacteria > Enterobacteria > Salmonella)
Projected from a reference pathway through KEGG orthologs, so not all of it need apply to this organism.
Class: Metabolism > Xenobiotics biodegradation and metabolism

[Reactions]
* Benzoyl phosphate => Benzoate. Benzoyl phosphate + H2O <=> Benzoate + Orthophosphate (R01421, EC 3.6.1.7). Catalysed by acylphosphatase: yccX (STMUK_1052).
* Phenol => 4-Hydroxybenzoate. 4-Hydroxybenzoate <=> Phenol + CO2 (R01238, EC 4.1.1.61). Catalysed by vanillate/4-hydroxybenzoate decarboxylase subunit C: STMUK_2911; flavin prenyltransferase: ubiX (STMUK_2386), STMUK_2910; vanillate/4-hydroxybenzoate decarboxylase subunit D: STMUK_2912.
* 3-Hydroxy-5-oxohexanoate => 3-Hydroxy-5-oxohexanoyl-CoA. 3-Hydroxy-5-oxohexanoate + Acetyl-CoA <=> 3-Hydroxy-5-oxohexanoyl-CoA + Acetate (R07832, EC 2.8.3.8). Catalysed by acetate CoA-transferase: ydiF (STMUK_1324).
